2702.454 (emmamglass/bacterialvaginosis_interactions): Propanoate metabolism
Organism: Gardnerella vaginalis
5 reactions and 6 genes.
The model file names no subsystems; reactions are grouped by the subsystem or pathway that their identifiers have in BiGG, VMH, KEGG or MetaCyc, so a group may be only a fragment of its pathway.
Gene identifiers with a prefix, such as gvg:HMPREF0421_20527, appear to be sequence matches in KEGG and can belong to other species.

1. 2-Hydroxybutyrate:NAD+ oxidoreductase (rxn00741_c), EC 1.1.1.27
   2-Hydroxybutyrate + NAD <=> 2-Oxobutyrate + NADH + H+  (cytosol)
   Genes: gvg:HMPREF0421_20527 or gvh:HMPREF9231_0845

2. 2-Oxobutanoate formate lyase (rxn35425_c), EC 2.3.1.-, 2.3.1.54
   CoA + 2-Oxobutyrate <=> Formate + Propionyl-CoA  (cytosol)
   Genes: gvg:HMPREF0421_20633

3. PTAALT-RXN (rxn28107_c), EC 2.3.1.-, 2.3.1.222, 2.3.1.8
   Phosphate + Propionyl-CoA <=> CoA + Propionyl phosphate  (cytosol)
   Genes: gvh:HMPREF9231_0975

4. ATP:propanoate phosphotransferase (rxn28091_c), EC 2.7.2.1, 2.7.2.15
   Propionate + ATP <=> Propionyl phosphate + ADP  (cytosol)
   Genes: gvh:HMPREF9231_0976

5. Propane-1,2-diol:NAD+ oxidoreductase (rxn01615_c), EC 1.1.1.77
   1,2-Propanediol + NAD <=> NADH + H+ + L-Lactaldehyde  (cytosol)
   Genes: gvh:HMPREF9231_0868

Genes: gvg:HMPREF0421_20527, gvh:HMPREF9231_0845, gvh:HMPREF9231_0976, gvg:HMPREF0421_20633, gvh:HMPREF9231_0868, gvh:HMPREF9231_0975